One subsystem of Path2Models BMID000000140987, a genome-scale metabolic model of Staphylococcus aureus subsp. aureus VC40: 4 reactions and 4 genes.
The model assigns no subsystems; reactions are grouped by the KEGG pathway of their KEGG reaction, so a group may be only a fragment of its pathway. Arrows are two-way because the pipeline did not curate directions.

reaction | equation | compartment | EC | gene rule | PMID
octanoyl-[acp]:sulfur sulfurtransferase | 2 5'-deoxyadenosine + 2 L-methionine zwitterion + Lipoyl-[acp] ⇌ 2 S-adenosyl-L-methionine + 2 a sulfur acceptor + octanoyl-[acyl-carrier protein] | intracellular | 2.8.1.8 | SAVC_03800 | -
protein N6-(octanoyl)lysine:sulfur sulfurtransferase | 2 5'-deoxyadenosine + 2 L-methionine zwitterion + a [lipoyl-carrier protein] N6-lipoyl-L-lysine ⇌ 2 S-adenosyl-L-methionine + Protein N6-(octanoyl)lysine + 2 a sulfur acceptor | intracellular | 2.8.1.8 | SAVC_03800 | -
R07771 | AMP + a [lipoyl-carrier protein] N6-lipoyl-L-lysine ⇌ lipoyl-AMP(1-) + apoprotein | intracellular | 2.7.7.63 | SAVC_01385 or SAVC_04300 or SAVC_06910 | -
ATP:lipoate adenylyltransferase | H(+) + lipoate + ATP ⇌ diphosphate(3-) + lipoyl-AMP(1-) | intracellular | 2.7.7.63 | SAVC_01385 or SAVC_04300 or SAVC_06910 | -

Subsystem: Lipoic acid metabolism